One subsystem of KBase model GCF_000023285.1, a genome-scale metabolic model of Capnocytophaga ochracea DSM 7271: 4 reactions and 5 genes.
The model file names no subsystems; reactions are grouped by the subsystem or pathway that their identifiers have in BiGG, VMH, KEGG or MetaCyc, so a group may be only a fragment of its pathway.

- Glucose-1-phosphate + TTP ⇌ PPi + dTDPglucose in the cytosol. dTTP:alpha-D-glucose-1-phosphate thymidylyltransferase (EC 2.7.7.24), encoded by rfbA [COCH_RS10775].
- dTDPglucose → H2O + dTDP-4-oxo-6-deoxy-D-glucose in the cytosol. dTDPglucose 4,6-hydro-lyase (EC 4.2.1.46), encoded by COCH_RS03560 and rfbB [COCH_RS01105].
- dTDP-4-oxo-6-deoxy-D-glucose ⇌ dTDP-4-oxo-L-rhamnose in the cytosol. dTDP-4-dehydro-6-deoxy-D-glucose 3,5-epimerase (EC 5.1.3.13), encoded by rfbC [COCH_RS06260].
- NADP + dTDP-rhamnose ⇌ NADPH + H+ + dTDP-4-oxo-L-rhamnose in the cytosol. dTDP-6-deoxy-L-mannose:NADP+ 4-oxidoreductase (EC 1.1.1.133), encoded by rfbD [COCH_RS06045].

Genes: rfbC, COCH_RS03560, rfbB, rfbA, rfbD

Subsystem: Streptomycin biosynthesis